# Metabolic pathways - Pseudomonas siliginis (part 5 of 7)
KEGG pathway psii01100
Organism: Pseudomonas siliginis (Prokaryotes > Bacteria > other Gammaproteobacteria > Pseudomonas)
Genes are placed on KEGG's reference pathway by orthology. The organism may not use every step.
Only part of this genome's gene assignments is listed here.

## GDP-D-Rha4N biosynthesis, Fru-6P => GDP-D-Rha4N (module M01006, partly present)
(3) D-Mannose 1-phosphate <=> GDP-mannose. GTP + D-Mannose 1-phosphate <=> Diphosphate + GDP-mannose (R00885, EC 2.7.7.13). Catalysed by mannose-1-phosphate guanylyltransferase / mannose-6-phosphate isomerase: NF676_27400.
(4) GDP-mannose <=> GDP-4-dehydro-6-deoxy-D-mannose. GDP-mannose <=> GDP-4-dehydro-6-deoxy-D-mannose + H2O (R00888, EC 4.2.1.47). Catalysed by GDPmannose 4,6-dehydratase: gmd (NF676_27395).
(5) GDP-4-dehydro-6-deoxy-D-mannose <=> GDP-4-amino-4,6-dideoxy-alpha-D-mannose. Reaction R10460.

## GDP-DDmanHep biosynthesis, sedoheptulose-7P => GDP-DDmanHep (module M01028, partly present)
(1) Sedoheptulose 7-phosphate <=> D-glycero-alpha-D-manno-Heptose 7-phosphate (R09769, EC 5.3.1.28). Catalysed by D-sedoheptulose 7-phosphate isomerase: NF676_22340.
(2) D-glycero-alpha-D-manno-Heptose 7-phosphate <=> D-glycero-alpha-D-manno-Heptose 1,7-bisphosphate. Reaction R09770.
(3) D-glycero-alpha-D-manno-Heptose 1,7-bisphosphate <=> D-glycero-alpha-D-manno-Heptose 1-phosphate. D-glycero-alpha-D-manno-Heptose 1,7-bisphosphate + H2O <=> D-glycero-alpha-D-manno-Heptose 1-phosphate + Orthophosphate (R09771, EC 3.1.3.83). Catalysed by D-glycero-D-manno-heptose 1,7-bisphosphate phosphatase: gmhB.
(4) D-glycero-alpha-D-manno-Heptose 1-phosphate <=> GDP-D-glycero-alpha-D-manno-heptose. Reaction R09772.

## CDP-Abe biosynthesis, Glc-1P => CDP-Abe (module M01030, partly present)
(1) D-Glucose 1-phosphate <=> CDP-glucose. CTP + D-Glucose 1-phosphate <=> Diphosphate + CDP-glucose (R00956, EC 2.7.7.33). Catalysed by glucose-1-phosphate cytidylyltransferase: rfbF (NF676_07925).
(2) CDP-glucose <=> CDP-4-dehydro-6-deoxy-D-glucose. CDP-glucose <=> CDP-4-dehydro-6-deoxy-D-glucose + H2O (R02426, EC 4.2.1.45). Catalysed by CDP-glucose 4,6-dehydratase: rfbG (NF676_07930).
(3) CDP-4-dehydro-6-deoxy-D-glucose <=> CDP-4-dehydro-3,6-dideoxy-D-glucose. Reaction R03391 or R03392.
(4) CDP-4-dehydro-3,6-dideoxy-D-glucose <=> CDP-abequose. Reaction R08711.

## Further reactions
  (25R)-3alpha,7alpha,12alpha-Trihydroxy-5beta-cholestan-26-oyl-CoA <=> (25S)-3alpha,7alpha,12alpha-Trihydroxy-5beta-cholestan-26-oyl-CoA (R08734, EC 5.1.99.4). Catalysed by alpha-methylacyl-CoA racemase: NF676_20160.
  (25R)-3alpha,7alpha-Dihydroxy-5beta-cholestanoyl-CoA <=> (25S)-3alpha,7alpha-Dihydroxy-5beta-cholestanoyl-CoA (R08739, EC 5.1.99.4). Catalysed by alpha-methylacyl-CoA racemase: NF676_20160.
  Acetyl-CoA <=> Malonyl-CoA. ATP + Acetyl-CoA + HCO3- <=> ADP + Orthophosphate + Malonyl-CoA (R00742, EC 6.4.1.2). Catalysed by acetyl-CoA carboxylase, biotin carboxylase subunit: accC (NF676_03770); acetyl-CoA carboxylase carboxyl transferase subunit beta: accD (NF676_10190); acetyl-CoA carboxylase biotin carboxyl carrier protein: accB (NF676_03775).
  3-Oxopropanoate <=> 3-Hydroxypropanoate. 3-Hydroxypropanoate + NADP+ <=> 3-Oxopropanoate + NADPH + H+ (R09289, EC 1.1.1.-). Catalysed by 3-hydroxy acid dehydrogenase / malonic semialdehyde reductase: NF676_03490.
  3-Hydroxypropionyl-CoA <=> Propenoyl-CoA. 3-Hydroxypropionyl-CoA <=> Propenoyl-CoA + H2O (R03045, EC 4.2.1.17). Catalysed by 3-hydroxyacyl-CoA dehydrogenase / enoyl-CoA hydratase / 3-hydroxybutyryl-CoA epimerase: NF676_09360; 3-hydroxyacyl-CoA dehydrogenase / enoyl-CoA hydratase / 3-hydroxybutyryl-CoA epimerase / enoyl-CoA isomerase: fadB.
  Propenoyl-CoA <=> Propanoyl-CoA. Propanoyl-CoA + NADP+ <=> Propenoyl-CoA + NADPH + H+ (R00919, EC 1.3.1.-). Catalysed by acrylyl-CoA reductase (NADPH): NF676_14985.
  Malonyl-CoA + Acyl-carrier protein <=> Malonyl-[acyl-carrier protein]. Malonyl-CoA + Acyl-carrier protein <=> CoA + Malonyl-[acyl-carrier protein] (R01626, EC 2.3.1.39). Catalysed by [acyl-carrier-protein] S-malonyltransferase: fabD (NF676_19760).
  3-Oxo-OPC8-CoA <=> OPC6-CoA. OPC6-CoA + Acetyl-CoA <=> CoA + 3-Oxo-OPC8-CoA (R07891, EC 2.3.1.16). Catalysed by acetyl-CoA acyltransferase: fadA, NF676_19455.
  3-Oxo-OPC6-CoA <=> OPC4-CoA. OPC4-CoA + Acetyl-CoA <=> CoA + 3-Oxo-OPC6-CoA (R07895, EC 2.3.1.16). Catalysed by acetyl-CoA acyltransferase: fadA, NF676_19455.
  3-Oxo-OPC4-CoA <=> (+)-7-Isojasmonic acid CoA. (+)-7-Isojasmonic acid CoA + Acetyl-CoA <=> CoA + 3-Oxo-OPC4-CoA (R07899, EC 2.3.1.16). Catalysed by acetyl-CoA acyltransferase: fadA, NF676_19455.
  Pyruvate <=> Phosphoenolpyruvate. ATP + Pyruvate + H2O <=> AMP + Phosphoenolpyruvate + Orthophosphate (R00199, EC 2.7.9.2). Catalysed by pyruvate, water dikinase: ppsA (NF676_09540).
  Phosphoenolpyruvate <=> Oxaloacetate. Orthophosphate + Oxaloacetate <=> H2O + Phosphoenolpyruvate + CO2 (R00345, EC 4.1.1.31). Catalysed by phosphoenolpyruvate carboxylase: ppc (NF676_05855).
  Pyruvate <=> Oxaloacetate. ATP + Pyruvate + HCO3- <=> ADP + Orthophosphate + Oxaloacetate (R00344, EC 6.4.1.1). Catalysed by pyruvate carboxylase subunit B: oadA (NF676_27200).
  2-Oxoglutarate <=> L-Glutamate. L-Glutamate + NADP+ + H2O <=> 2-Oxoglutarate + Ammonia + NADPH + H+ (R00248, EC 1.4.1.13, 1.4.1.4). Catalysed by glutamate dehydrogenase (NADP+): gdhA (NF676_23315); glutamate synthase (NADPH) large chain: gltB (NF676_02735).
  D-Erythrose 4-phosphate + Glycerone phosphate <=> Sedoheptulose 1,7-bisphosphate. Sedoheptulose 1,7-bisphosphate <=> Glycerone phosphate + D-Erythrose 4-phosphate (R01829, EC 4.1.2.13). Catalysed by fructose-bisphosphate aldolase, class II: fba.
  Cobalt-sirohydrochlorin <=> Cobalt-factor III. Cobalt-sirohydrochlorin + S-Adenosyl-L-methionine <=> Cobalt-factor III + S-Adenosyl-L-homocysteine (R05808, EC 2.1.1.151). Catalysed by precorrin-2/cobalt-factor-2 C20-methyltransferase: NF676_03710.
  Cobalt-factor III <=> Cobalt-precorrin 4. S-Adenosyl-L-methionine + Cobalt-factor III + Reduced acceptor <=> S-Adenosyl-L-homocysteine + Cobalt-precorrin 4 + Acceptor (R11580, EC 2.1.1.272). Catalysed by cobalt-precorrin 5A hydrolase / cobalt-factor III methyltransferase / precorrin-3B C17-methyltransferase: cobJ.
  Cobalt-precorrin 4 <=> Cobalt-precorrin 5A. Cobalt-precorrin 4 + S-Adenosyl-L-methionine <=> Cobalt-precorrin 5A + S-Adenosyl-L-homocysteine (R05810, EC 2.1.1.271). Catalysed by precorrin-4/cobalt-precorrin-4 C11-methyltransferase: cobM.
  Cobalt-precorrin 5A <=> Cobalt-precorrin 5B. Cobalt-precorrin 5A + H2O <=> Cobalt-precorrin 5B + Acetaldehyde (R07772, EC 3.7.1.12). Catalysed by cobalt-precorrin 5A hydrolase: NF676_12380; cobalt-precorrin 5A hydrolase / cobalt-factor III methyltransferase / precorrin-3B C17-methyltransferase: cobJ.
  Cobalt-dihydro-precorrin 6 <=> Cobalt-precorrin 7. Cobalt-dihydro-precorrin 6 + S-Adenosyl-L-methionine <=> Cobalt-precorrin 7 + S-Adenosyl-L-homocysteine + CO2 (R07774, EC 2.1.1.196). Catalysed by precorrin-6B C5,15-methyltransferase / cobalt-precorrin-6B C5,C15-methyltransferase: cbiE.
  Cobalt-precorrin 7 <=> Cobalt-precorrin 8. Cobalt-precorrin 7 + S-Adenosyl-L-methionine <=> Cobalt-precorrin 8 + S-Adenosyl-L-homocysteine (R07775, EC 2.1.1.289). Catalysed by precorrin-6B C5,15-methyltransferase / cobalt-precorrin-6B C5,C15-methyltransferase: cbiE.
  Cobyrinate <=> Cob(II)yrinate a,c diamide. Cobyrinate + 2 L-Glutamine + 2 ATP + 2 H2O <=> Cob(II)yrinate a,c diamide + 2 L-Glutamate + 2 ADP + 2 Orthophosphate (R05815, EC 6.3.5.11). Catalysed by cobyrinic acid a,c-diamide synthase: NF676_08575.
  trans-Anhydromevalonate 5-phosphate <=> Isopentenyl phosphate. trans-Anhydromevalonate 5-phosphate <=> Isopentenyl phosphate + CO2 (R12895, EC 4.1.1.126). Catalysed by flavin prenyltransferase: ubiX.
  Phosphoenolpyruvate <=> Pyruvate. ATP + Pyruvate <=> ADP + Phosphoenolpyruvate (R00200, EC 2.7.1.40). Catalysed by pyruvate kinase: pyk (NF676_08325), pyk (NF676_21150).
  1,4-Dihydroxy-2-naphthoyl-CoA <=> 1,4-Dihydroxy-2-naphthoate. 1,4-Dihydroxy-2-naphthoyl-CoA + H2O <=> 1,4-Dihydroxy-2-naphthoate + CoA (R07262, EC 3.1.2.28). Catalysed by 1,4-dihydroxy-2-naphthoyl-CoA hydrolase: NF676_20005.
  L-Lysine <=> D-Lysine (R00460, EC 5.1.1.10). Catalysed by amino-acid racemase: NF676_13385.
  Delta1-Piperideine-2-carboxylate <=> L-Pipecolate. L-Pipecolate + NADP+ <=> Delta1-Piperideine-2-carboxylate + NADPH + H+ (R02203, EC 1.5.1.21). Catalysed by delta1-piperideine-2-carboxylate reductase: NF676_13630.
  D-Glycerate <=> 2-Phospho-D-glycerate. D-Glycerate + ATP <=> 2-Phospho-D-glycerate + ADP (R08572, EC 2.7.1.165). Catalysed by glycerate 2-kinase: NF676_14870.
  Glycolate + Oxygen <=> Glyoxylate + Hydrogen peroxide (R00475, EC 1.1.3.15). Catalysed by glycolate dehydrogenase FAD-linked subunit: glcD (NF676_10720); glycolate dehydrogenase FAD-binding subunit: glcE (NF676_10715); glycolate dehydrogenase iron-sulfur subunit: glcF (NF676_10710).
  Demethylmenaquinol <=> Menaquinol. Demethylmenaquinol + S-Adenosyl-L-methionine <=> Menaquinol + S-Adenosyl-L-homocysteine (R09736, EC 2.1.1.163). Catalysed by demethylmenaquinone methyltransferase / 2-methoxy-6-polyprenyl-1,4-benzoquinol methylase: ubiE.
  D-Xylulose <=> D-Xylulose 5-phosphate. ATP + D-Xylulose <=> ADP + D-Xylulose 5-phosphate (R01639, EC 2.7.1.17). Catalysed by xylulokinase: xylB (NF676_14700).
  L-Homoserine <=> O-Succinyl-L-homoserine. Succinyl-CoA + L-Homoserine <=> CoA + O-Succinyl-L-homoserine (R01777, EC 2.3.1.46). Catalysed by homoserine O-acetyltransferase/O-succinyltransferase: NF676_25495.
  L-Homocysteine <=> L-Methionine. 5-Methyltetrahydrofolate + L-Homocysteine <=> Tetrahydrofolate + L-Methionine (R00946, EC 2.1.1.13). Catalysed by 5-methyltetrahydrofolate--homocysteine methyltransferase: metH (NF676_12360).
  L-Homocysteine <=> L-Methionine. 5-Methyltetrahydropteroyltri-L-glutamate + L-Homocysteine <=> Tetrahydropteroyltri-L-glutamate + L-Methionine (R04405, EC 2.1.1.14). Catalysed by 5-methyltetrahydropteroyltriglutamate--homocysteine methyltransferase: metE (NF676_15560).
  5-Carboxy-2-pentenoyl-CoA <=> (3S)-3-Hydroxyadipyl-CoA. 5-Carboxy-2-pentenoyl-CoA + H2O <=> (3S)-3-Hydroxyadipyl-CoA (R06942, EC 4.2.1.17). Catalysed by 3-hydroxyacyl-CoA dehydrogenase / enoyl-CoA hydratase / 3-hydroxybutyryl-CoA epimerase: NF676_09360; 3-hydroxyacyl-CoA dehydrogenase / enoyl-CoA hydratase / 3-hydroxybutyryl-CoA epimerase / enoyl-CoA isomerase: fadB.
  (3S)-3-Hydroxyadipyl-CoA <=> 3-Oxoadipyl-CoA. (3S)-3-Hydroxyadipyl-CoA + NAD+ <=> 3-Oxoadipyl-CoA + NADH + H+ (R06941, EC 1.1.1.35). Catalysed by 3-hydroxyacyl-CoA dehydrogenase / enoyl-CoA hydratase / 3-hydroxybutyryl-CoA epimerase: NF676_09360; 3-hydroxyacyl-CoA dehydrogenase / enoyl-CoA hydratase / 3-hydroxybutyryl-CoA epimerase / enoyl-CoA isomerase: fadB.
  3-Oxoadipyl-CoA <=> Succinyl-CoA. Succinyl-CoA + Acetyl-CoA <=> CoA + 3-Oxoadipyl-CoA (R00829, EC 2.3.1.16). Catalysed by acetyl-CoA acyltransferase: fadA, NF676_19455.
  Coproporphyrin III <=> Fe-coproporphyrin III. Fe-coproporphyrin III + 2 H+ <=> Coproporphyrin III + Fe2+ (R11329, EC 4.99.1.9). Catalysed by protoporphyrin/coproporphyrin ferrochelatase: hemH.
  [Dihydrolipoyllysine-residue (2-methylpropanoyl)transferase] S-(3-methylbutanoyl)dihydrolipoyllysine <=> 3-Methylbutanoyl-CoA + Enzyme N6-(dihydrolipoyl)lysine. 3-Methylbutanoyl-CoA + Enzyme N6-(dihydrolipoyl)lysine <=> CoA + [Dihydrolipoyllysine-residue (2-methylpropanoyl)transferase] S-(3-methylbutanoyl)dihydrolipoyllysine (R04097, EC 2.3.1.168). Catalysed by 2-oxoisovalerate dehydrogenase E2 component (dihydrolipoyl transacylase): NF676_16445.
  3-Methylbutanoyl-CoA <=> 3-Methylcrotonyl-CoA. 3-Methylbutanoyl-CoA + FAD <=> 3-Methylcrotonyl-CoA + FADH2 (R04095, EC 1.3.8.7). Catalysed by acyl-CoA dehydrogenase: NF676_17110.
  Oxaloacetate <=> L-Aspartate. L-Aspartate + 2-Oxoglutarate <=> Oxaloacetate + L-Glutamate (R00355, EC 2.6.1.1). Catalysed by aspartate aminotransferase: NF676_07865.
  Pyruvate <=> L-Alanine. L-Alanine + 2-Oxoglutarate <=> Pyruvate + L-Glutamate (R00258, EC 2.6.1.2). Catalysed by alanine-synthesizing transaminase: NF676_18950.
  N-Acetyl-L-citrulline <=> L-Citrulline. N-Acetyl-L-citrulline + H2O <=> Acetate + L-Citrulline (R09107, EC 3.5.1.16). Catalysed by acetylornithine deacetylase: argE.
  Indoleglycerol phosphate <=> Indole. Indoleglycerol phosphate <=> Indole + D-Glyceraldehyde 3-phosphate (R02340, EC 4.2.1.20). Catalysed by tryptophan synthase alpha chain: trpA; tryptophan synthase beta chain: trpB.
  3-Methyl-2-oxobutanoic acid <=> 2-Dehydropantoate. 5,10-Methylenetetrahydrofolate + 3-Methyl-2-oxobutanoic acid + H2O <=> Tetrahydrofolate + 2-Dehydropantoate (R01226, EC 2.1.2.11). Catalysed by 3-methyl-2-oxobutanoate hydroxymethyltransferase: panB (NF676_22985).
  Acetyl phosphate <=> Acetyl-CoA. Acetyl-CoA + Orthophosphate <=> CoA + Acetyl phosphate (R00230, EC 2.3.1.8). Catalysed by phosphate acetyltransferase: pta (NF676_04985).
  10-Formyltetrahydrofolate <=> 5,10-Methenyltetrahydrofolate. 5,10-Methenyltetrahydrofolate + H2O <=> 10-Formyltetrahydrofolate + H+ (R01655, EC 3.5.4.9). Catalysed by methylenetetrahydrofolate dehydrogenase (NADP+) / methenyltetrahydrofolate cyclohydrolase: folD (NF676_17335).
  5,10-Methenyltetrahydrofolate <=> 5,10-Methylenetetrahydrofolate. 5,10-Methylenetetrahydrofolate + NADP+ <=> 5,10-Methenyltetrahydrofolate + NADPH (R01220, EC 1.5.1.5). Catalysed by methylenetetrahydrofolate dehydrogenase (NADP+) / methenyltetrahydrofolate cyclohydrolase: folD.
  5,10-Methylenetetrahydrofolate <=> 5-Methyltetrahydrofolate. 5-Methyltetrahydrofolate + NAD+ <=> 5,10-Methylenetetrahydrofolate + NADH + H+ (R07168, EC 1.5.1.54). Catalysed by methylenetetrahydrofolate reductase (NADH): metF (NF676_25290).
  D-Galactonate <=> 2-Dehydro-3-deoxy-D-galactonate. D-Galactonate <=> 2-Dehydro-3-deoxy-D-galactonate + H2O (R03033, EC 4.2.1.6). Catalysed by galactonate dehydratase: dgoD (NF676_19590).
  O-Phospho-L-serine <=> N-[(2S)-2-Amino-2-carboxyethyl]-L-glutamate. O-Phospho-L-serine + L-Glutamate <=> N-[(2S)-2-Amino-2-carboxyethyl]-L-glutamate + Orthophosphate (R11705, EC 2.5.1.140). Catalysed by N-(2-amino-2-carboxyethyl)-L-glutamate synthase: sbnA (NF676_02270).
  Thiamin monophosphate <=> Thiamine. Thiamin monophosphate + H2O <=> Thiamine + Orthophosphate (R02135, EC 3.1.3.100). Catalysed by ribosome biogenesis GTPase / thiamine phosphate phosphatase: rsgA (NF676_03235).
  UDP-N-acetyl-alpha-D-glucosamine <=> UDP-2-acetamido-2,6-dideoxy-beta-L-arabino-hexos-4-ulose. UDP-N-acetyl-alpha-D-glucosamine <=> UDP-2-acetamido-2,6-dideoxy-beta-L-arabino-hexos-4-ulose + H2O (R09697, EC 4.2.1.115). Catalysed by UDP-N-acetylglucosamine 4,6-dehydratase: pseB (NF676_07965).
  UDP-N-acetyl-alpha-D-glucosamine <=> UDP-2-acetamido-4-dehydro-2,6-dideoxyglucose. UDP-N-acetyl-alpha-D-glucosamine <=> UDP-2-acetamido-4-dehydro-2,6-dideoxyglucose + H2O (R10266, EC 4.2.1.135). Catalysed by UDP-N-acetylglucosamine 4,6-dehydratase: NF676_19230.
  Orotate + 5-Phospho-alpha-D-ribose 1-diphosphate <=> Orotidine 5'-phosphate. Orotidine 5'-phosphate + Diphosphate <=> Orotate + 5-Phospho-alpha-D-ribose 1-diphosphate (R01870, EC 2.4.2.10). Catalysed by orotate phosphoribosyltransferase: pyrE (NF676_26705).
  Orotidine 5'-phosphate <=> UMP. Orotidine 5'-phosphate <=> UMP + CO2 (R00965, EC 4.1.1.23). Catalysed by orotidine-5'-phosphate decarboxylase: pyrF (NF676_19970).
  L-Threonine <=> 2-Oxobutanoate. L-Threonine <=> 2-Oxobutanoate + Ammonia (R00996, EC 4.3.1.19). Catalysed by threonine dehydratase: ilvA.
  7,8-Dihydroneopterin 3'-triphosphate <=> 6-Pyruvoyltetrahydropterin. 7,8-Dihydroneopterin 3'-triphosphate <=> 6-Pyruvoyltetrahydropterin + Triphosphate (R04286, EC 4.2.3.12). Catalysed by 6-pyruvoyltetrahydropterin/6-carboxytetrahydropterin synthase: queD.
  Pseudaminic acid <=> CMP-pseudaminic acid. Pseudaminic acid + CTP <=> CMP-pseudaminic acid + Diphosphate (R09843, EC 2.7.7.81). Catalysed by pseudaminic acid cytidylyltransferase: pseF (NF676_07975).
  (R)-Pantoate + beta-Alanine <=> Pantothenate. ATP + (R)-Pantoate + beta-Alanine <=> AMP + Diphosphate + Pantothenate (R02473, EC 6.3.2.1). Catalysed by pantoate--beta-alanine ligase: panC (NF676_22990).
  Propanoyl-CoA <=> Propenoyl-CoA. Electron-transferring flavoprotein + Propanoyl-CoA <=> Reduced electron-transferring flavoprotein + Propenoyl-CoA (R04432, EC 1.3.8.1). Catalysed by butyryl-CoA dehydrogenase: NF676_13935.
  3-Oxopropanoate <=> Acetyl-CoA. 3-Oxopropanoate + CoA + NAD+ <=> Acetyl-CoA + CO2 + NADH + H+ (R00705, EC 1.2.1.18, 1.2.1.27). Catalysed by malonate-semialdehyde dehydrogenase (acetylating) / methylmalonate-semialdehyde dehydrogenase: NF676_04185.
  3-Oxopropanoate <=> Acetyl-CoA. 3-Oxopropanoate + CoA + NADP+ <=> Acetyl-CoA + CO2 + NADPH + H+ (R00706, EC 1.2.1.18). Catalysed by malonate-semialdehyde dehydrogenase (acetylating) / methylmalonate-semialdehyde dehydrogenase: NF676_04185.
  Acetoacetate <=> (R)-3-Hydroxybutanoate. (R)-3-Hydroxybutanoate + NAD+ <=> Acetoacetate + NADH + H+ (R01361, EC 1.1.1.30). Catalysed by 3-hydroxybutyrate dehydrogenase: hbdH (NF676_12490).
  1-Dephospho-KDO2-lipid A <=> 1-PEtN-KDO2-lipid A. Phosphatidylethanolamine + 1-Dephospho-KDO2-lipid A <=> Diacylglycerol + 1-PEtN-KDO2-lipid A (R12202, EC 2.7.8.43). Catalysed by lipid A ethanolaminephosphotransferase: NF676_07350.
  8-Amino-7-(carboxyamino)nonanoate <=> Dethiobiotin. 8-Amino-7-(carboxyamino)nonanoate + ATP <=> Dethiobiotin + ADP + Orthophosphate (R12934, EC 6.3.3.3). Catalysed by dethiobiotin synthetase: bioD.
  1D-myo-Inositol 3-phosphate <=> myo-Inositol. 1D-myo-Inositol 3-phosphate + H2O <=> myo-Inositol + Orthophosphate (R01187, EC 3.1.3.25). Catalysed by myo-inositol-1(or 4)-monophosphatase: suhB (NF676_22030).
  L-Arginine <=> Agmatine. L-Arginine <=> Agmatine + CO2 (R00566, EC 4.1.1.19). Catalysed by arginine decarboxylase: speA (NF676_03830).
  N-Acetylputrescine <=> N4-Acetylaminobutanal. N-Acetylputrescine + H2O + Oxygen <=> N4-Acetylaminobutanal + Ammonia + Hydrogen peroxide (R04025, EC 1.4.3.4). Catalysed by monoamine oxidase: NF676_25325.
  gamma-L-Glutamylputrescine <=> gamma-Glutamyl-gamma-aminobutyraldehyde. gamma-L-Glutamylputrescine + H2O + Oxygen <=> gamma-Glutamyl-gamma-aminobutyraldehyde + Ammonia + Hydrogen peroxide (R07415, EC 1.4.3.-). Catalysed by gamma-glutamylputrescine oxidase: NF676_13985, NF676_26615.
  6-Phospho-D-gluconate <=> 2-Dehydro-3-deoxy-6-phospho-D-gluconate. 6-Phospho-D-gluconate <=> 2-Dehydro-3-deoxy-6-phospho-D-gluconate + H2O (R02036, EC 4.2.1.12). Catalysed by phosphogluconate dehydratase: edd (NF676_20765).
  UDP-alpha-D-galactose <=> UDP-glucose. UDP-glucose <=> UDP-alpha-D-galactose (R00291, EC 5.1.3.2). Catalysed by UDP-glucose 4-epimerase: galE (NF676_13050).
  sn-Glycerol 3-phosphate <=> 1-Acyl-sn-glycerol 3-phosphate. sn-Glycerol 3-phosphate + Acyl-CoA <=> 1-Acyl-sn-glycerol 3-phosphate + CoA (R00851, EC 2.3.1.15). Catalysed by glycerol-3-phosphate O-acyltransferase: plsB (NF676_05930).
  (S)-1-Pyrroline-5-carboxylate <=> L-Proline. L-Proline + NAD+ <=> (S)-1-Pyrroline-5-carboxylate + NADH + H+ (R01248, EC 1.5.1.2). Catalysed by pyrroline-5-carboxylate reductase: proC.
  4-Amino-5-hydroxymethyl-2-methylpyrimidine diphosphate + 4-Methyl-5-(2-phosphooxyethyl)thiazole <=> Thiamin monophosphate. 4-Amino-5-hydroxymethyl-2-methylpyrimidine diphosphate + 4-Methyl-5-(2-phosphooxyethyl)thiazole <=> Diphosphate + Thiamin monophosphate (R03223, EC 2.5.1.3). Catalysed by thiamine-phosphate pyrophosphorylase: thiE.
  3-(Methylthio)propanoyl-CoA <=> 3-(Methylthio)acryloyl-CoA. 3-(Methylthio)propanoyl-CoA + Acceptor <=> 3-(Methylthio)acryloyl-CoA + Reduced acceptor (R11130, EC 1.3.99.41). Catalysed by 3-(methylsulfanyl)propanoyl-CoA dehydrogenase: NF676_24770, NF676_24775, NF676_24785.
  Prephenate <=> 3-(4-Hydroxyphenyl)pyruvate. Prephenate + NAD+ <=> 3-(4-Hydroxyphenyl)pyruvate + CO2 + NADH + H+ (R01728, EC 1.3.1.12). Catalysed by cyclohexadieny/prephenate dehydrogenase / 3-phosphoshikimate 1-carboxyvinyltransferase: NF676_19345.
  4-Aminobutanoate <=> Succinate semialdehyde. 4-Aminobutanoate + 2-Oxoglutarate <=> Succinate semialdehyde + L-Glutamate (R01648, EC 2.6.1.19). Catalysed by 5-aminovalerate/4-aminobutyrate aminotransferase: gabT.
  Succinate semialdehyde <=> Succinate. Succinate semialdehyde + NAD+ + H2O <=> Succinate + NADH + H+ (R00713, EC 1.2.1.16). Catalysed by succinate-semialdehyde dehydrogenase / glutarate-semialdehyde dehydrogenase: gabD.
  Succinate semialdehyde <=> Succinate. Succinate semialdehyde + NADP+ + H2O <=> Succinate + NADPH + H+ (R00714, EC 1.2.1.16, 1.2.1.79). Catalysed by succinate-semialdehyde dehydrogenase / glutarate-semialdehyde dehydrogenase: gabD.
  L-Ornithine <=> D-Ornithine (R00672, EC 5.1.1.10). Catalysed by amino-acid racemase: NF676_13385.
  L-Arogenate <=> L-Phenylalanine. L-Arogenate <=> L-Phenylalanine + H2O + CO2 (R00691, EC 4.2.1.51, 4.2.1.91). Catalysed by cyclohexadienyl dehydratase: NF676_18155; chorismate mutase / prephenate dehydratase: pheA.
  Choline <=> Betaine aldehyde. Choline + Acceptor <=> Betaine aldehyde + Reduced acceptor (R01025, EC 1.1.99.1). Catalysed by choline dehydrogenase: betA (NF676_25120).
  Starch <=> D-Glucose 1-phosphate. Starch + Orthophosphate <=> Amylose + D-Glucose 1-phosphate (R02111, EC 2.4.1.1). Catalysed by 4-alpha-glucanotransferase: malQ (NF676_13530).
  D-Glucose 1-phosphate <=> D-Glucose 6-phosphate (R08639, EC 5.4.2.2). Catalysed by phosphoglucomutase: pgm.
  UDP-glucuronate <=> UDP-D-galacturonate (R01385, EC 5.1.3.6). Catalysed by UDP-glucuronate 4-epimerase: NF676_10635, NF676_13115.
  Hexadecanoic acid <=> Palmitoyl-CoA. ATP + Hexadecanoic acid + CoA <=> AMP + Palmitoyl-CoA + Diphosphate (R01280, EC 6.2.1.3). Catalysed by long-chain-fatty-acid---CoA ligase: NF676_20010, fadD1 (NF676_20655), fadD2 (NF676_20660).
  Ubiquinone + NADH + H+ => Ubiquinol + NAD+. Ubiquinone + NADH + H+ + 4 H+ <=> Ubiquinol + NAD+ + 4 H+ (R11945, EC 7.1.1.2). Catalysed by NADH-quinone oxidoreductase subunit E: nuoE (NF676_16935); NADH-quinone oxidoreductase subunit F: nuoF (NF676_16940); NADH-quinone oxidoreductase subunit G: nuoG (NF676_16945); NADH-quinone oxidoreductase subunit H: nuoH (NF676_16950); NADH-quinone oxidoreductase subunit I: nuoI (NF676_16955); NADH-quinone oxidoreductase subunit J: nuoJ (NF676_16960); NADH-quinone oxidoreductase subunit K: nuoK (NF676_16965); NADH-quinone oxidoreductase subunit L: nuoL (NF676_16970); NADH-quinone oxidoreductase subunit M: nuoM (NF676_16975); NADH-quinone oxidoreductase subunit N: nuoN (NF676_16980); NADH-quinone oxidoreductase subunit C/D: nuoC (NF676_16930).
  2-Oxoadipate <=> Glutaryl-CoA. 2-Oxoadipate + CoA + NAD+ <=> Glutaryl-CoA + CO2 + NADH + H+ (R01933, EC 1.2.1.-). Catalysed by dihydrolipoyl dehydrogenase: lpdA; 2-oxoglutarate dehydrogenase E2 component (dihydrolipoamide succinyltransferase): odhB.
  3-Dehydroshikimate <=> 3,4-Dihydroxybenzoate. 3-Dehydroshikimate <=> 3,4-Dihydroxybenzoate + H2O (R01627, EC 4.2.1.118). Catalysed by 3-dehydroshikimate dehydratase: NF676_23460.
  3-Oxostearoyl-[acp] <=> (3R)-3-Hydroxyoctadecanoyl-[acyl-carrier protein]. 3-Oxostearoyl-[acp] + NADPH + H+ <=> (3R)-3-Hydroxyoctadecanoyl-[acyl-carrier protein] + NADP+ (R07763, EC 1.1.1.100). Catalysed by 3-oxoacyl-[acyl-carrier protein] reductase: fabG, NF676_03975, NF676_09455, NF676_21390.
  (3R)-3-Hydroxyoctadecanoyl-[acyl-carrier protein] <=> (2E)-Octadecenoyl-[acp]. (3R)-3-Hydroxyoctadecanoyl-[acyl-carrier protein] <=> (2E)-Octadecenoyl-[acp] + H2O (R07764, EC 2.3.1.-, 4.2.1.-). Catalysed by 3-hydroxyacyl-[acyl-carrier-protein] dehydratase: fabZ.
  (2E)-Octadecenoyl-[acp] <=> Octadecanoyl-[acyl-carrier protein]. (2E)-Octadecenoyl-[acp] + NADH + H+ <=> Octadecanoyl-[acyl-carrier protein] + NAD+ (R07765, EC 1.3.1.9). Catalysed by enoyl-[acyl-carrier protein] reductase I: fabI.
  Pantetheine 4'-phosphate <=> Dephospho-CoA. Dephospho-CoA + H2O <=> Pantetheine 4'-phosphate + AMP (R03036, EC 3.6.1.9). Catalysed by nucleoside triphosphate diphosphatase: mazG (NF676_20065).
  Acetoacetyl-CoA <=> Acetoacetate. ATP + Acetoacetate + CoA <=> AMP + Diphosphate + Acetoacetyl-CoA (R01357, EC 6.2.1.16). Catalysed by acetoacetyl-CoA synthetase: NF676_12485.
  (S)-3-Hydroxybutanoyl-CoA <=> (R)-3-Hydroxybutanoyl-CoA (R03276, EC 5.1.2.3). Catalysed by 3-hydroxyacyl-CoA dehydrogenase / enoyl-CoA hydratase / 3-hydroxybutyryl-CoA epimerase: NF676_09360; 3-hydroxyacyl-CoA dehydrogenase / enoyl-CoA hydratase / 3-hydroxybutyryl-CoA epimerase / enoyl-CoA isomerase: fadB.
  (R)-3-Hydroxybutanoyl-CoA <=> Poly-beta-hydroxybutyrate. n (R)-3-Hydroxybutanoyl-CoA <=> Poly-beta-hydroxybutyrate + n CoA (R04254, EC 2.3.1.304). Catalysed by poly[(R)-3-hydroxyalkanoate] polymerase subunit PhaC: phaC (NF676_02630), phaC (NF676_02640).
  Propanoyl-CoA <=> Propanoyl phosphate. Propanoyl-CoA + Orthophosphate <=> Propanoyl phosphate + CoA (R00921, EC 2.3.1.8). Catalysed by phosphate acetyltransferase: pta.
  Propanoyl-CoA <=> 2-Methylacetoacetyl-CoA. Propanoyl-CoA + Acetyl-CoA <=> CoA + 2-Methylacetoacetyl-CoA (R00927, EC 2.3.1.16). Catalysed by acetyl-CoA acyltransferase: fadA, NF676_19455.
  Propanoyl-CoA <=> Enzyme N6-(S-propyldihydrolipoyl)lysine. Propanoyl-CoA + Enzyme N6-(dihydrolipoyl)lysine <=> CoA + Enzyme N6-(S-propyldihydrolipoyl)lysine (R10998, EC 2.3.1.168). Catalysed by 2-oxoisovalerate dehydrogenase E2 component (dihydrolipoyl transacylase): NF676_16445.
  Fumarate <=> L-Aspartate. L-Aspartate <=> Fumarate + Ammonia (R00490, EC 4.3.1.1). Catalysed by aspartate ammonia-lyase: aspA (NF676_27115).
  L-Glutamate <=> L-Glutamine. L-Glutamine + H2O <=> L-Glutamate + Ammonia (R00256, EC 3.5.1.2, 3.5.1.38, 6.3.5.5). Catalysed by glutaminase: glsB (NF676_15985); carbamoyl-phosphate synthase large subunit: carB; carbamoyl-phosphate synthase small subunit: carA; glutamin-(asparagin-)ase: NF676_10295.
  L-Glutamate <=> D-Glutamate (R00260, EC 5.1.1.3). Catalysed by glutamate racemase: murI (NF676_22630).
  2-Oxoglutarate <=> L-Glutamate. 2 L-Glutamate + NADP+ <=> L-Glutamine + 2-Oxoglutarate + NADPH + H+ (R00114, EC 1.4.1.13). Catalysed by glutamate synthase (NADPH) large chain: gltB.
  L-Glutamate <=> (S)-1-Pyrroline-5-carboxylate. (S)-1-Pyrroline-5-carboxylate + NAD+ + 2 H2O <=> L-Glutamate + NADH + H+ (R00707, EC 1.2.1.88). Catalysed by RHH-type transcriptional regulator, proline utilization regulon repressor / proline dehydrogenase / delta 1-pyrroline-5-carboxylate dehydrogenase: putA.
  2-Oxoglutarate <=> L-Glutamate. L-Glutamate + NAD+ + H2O <=> 2-Oxoglutarate + Ammonia + NADH + H+ (R00243, EC 1.4.1.2). Catalysed by glutamate dehydrogenase: NF676_15280.
  Glyoxylate <=> 2-Hydroxy-3-oxopropanoate. 2 Glyoxylate <=> 2-Hydroxy-3-oxopropanoate + CO2 (R00013, EC 4.1.1.47). Catalysed by tartronate-semialdehyde synthase: gcl (NF676_08345).
  (4R)-4-Hydroxy-2-oxoglutarate <=> L-erythro-4-Hydroxyglutamate. L-erythro-4-Hydroxyglutamate + 2-Oxoglutarate <=> (4R)-4-Hydroxy-2-oxoglutarate + L-Glutamate (R05052, EC 2.6.1.1). Catalysed by aspartate aminotransferase: NF676_07865.
  L-erythro-4-Hydroxyglutamate <=> L-1-Pyrroline-3-hydroxy-5-carboxylate. L-1-Pyrroline-3-hydroxy-5-carboxylate + NAD+ + 2 H2O <=> L-erythro-4-Hydroxyglutamate + NADH + H+ (R04444, EC 1.2.1.88). Catalysed by RHH-type transcriptional regulator, proline utilization regulon repressor / proline dehydrogenase / delta 1-pyrroline-5-carboxylate dehydrogenase: putA.
  L-erythro-4-Hydroxyglutamate <=> L-1-Pyrroline-3-hydroxy-5-carboxylate. L-1-Pyrroline-3-hydroxy-5-carboxylate + NADP+ + 2 H2O <=> L-erythro-4-Hydroxyglutamate + NADPH + H+ (R04445, EC 1.2.1.88). Catalysed by RHH-type transcriptional regulator, proline utilization regulon repressor / proline dehydrogenase / delta 1-pyrroline-5-carboxylate dehydrogenase: putA.
  L-erythro-4-Hydroxyglutamate <=> L-4-Hydroxyglutamate semialdehyde. L-erythro-4-Hydroxyglutamate + NADH + H+ <=> L-4-Hydroxyglutamate semialdehyde + NAD+ + H2O (R05051, EC 1.2.1.88). Catalysed by RHH-type transcriptional regulator, proline utilization regulon repressor / proline dehydrogenase / delta 1-pyrroline-5-carboxylate dehydrogenase: putA.
  Glyoxylate <=> Glycolate. Glycolate + Acceptor <=> Glyoxylate + Reduced acceptor (R00476, EC 1.1.99.14). Catalysed by glycolate dehydrogenase FAD-linked subunit: glcD; glycolate dehydrogenase FAD-binding subunit: glcE; glycolate dehydrogenase iron-sulfur subunit: glcF.
  Pyridoxine <=> Pyridoxine phosphate. ATP + Pyridoxine <=> ADP + Pyridoxine phosphate (R01909, EC 2.7.1.35). Catalysed by pyridoxine kinase: pdxY (NF676_27255).
  Hydroxypyruvate <=> 2-Hydroxy-3-oxopropanoate (R01394, EC 5.3.1.22). Catalysed by hydroxypyruvate isomerase: hyi (NF676_08340).
